even iso-branched-chain fatty acid biosynthesis in an organism or community that the file does not name
Subsystem of SRR22360842_bin.8 (ParkinsonLab/Chicken_microbiome), a genome-scale metabolic model of an organism or community that the file does not name. It holds 25 reactions and 4 genes.

reaction | equation | compartment | EC | gene rule | PMID
L-Leucine:2-oxoglutarate aminotransferase | 2-Oxoglutarate + L-Leucine <-> L-Glutamate + 4MOP | cytosol | 2.6.1.42 | k141_37488_908_3 | -
L-Valine:2-oxoglutarate aminotransferase | 2-Oxoglutarate + L-Valine <-> L-Glutamate + 3-Methyl-2-oxobutanoate | cytosol | 2.6.1.42 | k141_37488_908_3 | -
L-Isoleucine:2-oxoglutarate aminotransferase | 2-Oxoglutarate + L-Isoleucine <-> L-Glutamate + 3MOP | cytosol | 2.6.1.42 | k141_37488_908_3 | -
Butyryl-[acyl-carrier protein]:malonyl-CoA C-acyltransferase(decarboxylating, oxoacyl- and enoyl-reducing) | H+ + NADH + But-2-enoyl-[acyl-carrier protein] -> NAD + Butyryl-ACP | cytosol | 1.3.1.9 | k141_54393_1571_684 | -
butyryl-[acyl-carrier protein]:malonyl-[acyl-carrier-protein] C-acyltransferase (decarboxylating) | H+ + Butyryl-ACP + Malonyl-acyl-carrierprotein- -> CO2 + ACP + 3-Oxohexanoyl-[acp] | cytosol | 2.3.1.180 | k141_54393_2578_1613 | -
Tetradecanoyl-[acyl-carrier protein]:malonyl-CoA C-acyltransferase(decarboxylating, oxoacyl- and enoyl-reducing) | H+ + NADH + (2E)-Tetradecenoyl-[acp] -> NAD + Myristoyl-ACP | cytosol | 1.3.1.9 | k141_54393_1571_684 | -
Tetradecanoyl-[acyl-carrier protein]:malonyl-[acyl-carrier-protein] C-acyltransferase (decarboxylating) | H+ + Myristoyl-ACP + Malonyl-acyl-carrierprotein- -> CO2 + ACP + 3-oxohexadecanoyl-acp | cytosol | 2.3.1.180 | k141_54393_2578_1613 | -
Dodecanoyl-[acyl-carrier protein]:malonyl-CoA C-acyltransferase(decarboxylating, oxoacyl- and enoyl-reducing) | H+ + NADH + (2E)-Dodecenoyl-[acp] -> NAD + Dodecanoyl-ACP | cytosol | 1.3.1.9 | k141_54393_1571_684 | -
dodecanoyl-[acyl-carrier-protein]:malonyl-[acyl-carrier-protein] C-acyltransferase (decarboxylating) | H+ + Dodecanoyl-ACP + Malonyl-acyl-carrierprotein- -> CO2 + ACP + 3-oxotetradecanoyl-acp | cytosol | 2.3.1.180 | k141_54393_2578_1613 | -
Dodecanoyl-[acyl-carrier-protein] hydrolase | H2O + Dodecanoyl-ACP -> H+ + ACP + ddca | cytosol | 3.1.2.21 | k141_18449_1920_4301 | -
Octanoyl-[acyl-carrier protein]:malonyl-CoA C-acyltransferase(decarboxylating, oxoacyl- and enoyl-reducing) | H+ + NADH + (2E)-Octenoyl-[acp] -> NAD + Octanoyl-ACP | cytosol | 1.3.1.9 | k141_54393_1571_684 | -
Octanoyl-[acyl-carrier protein]:malonyl-[acyl-carrier-protein] C-acyltransferase (decarboxylating) | H+ + Octanoyl-ACP + Malonyl-acyl-carrierprotein- -> CO2 + 3-oxodecanoyl-acp + ACP | cytosol | 2.3.1.180 | k141_54393_2578_1613 | -
Hexanoyl-[acyl-carrier protein]:malonyl-CoA C-acyltransferase(decarboxylating, oxoacyl- and enoyl-reducing) | H+ + NADH + (2E)-Hexenoyl-[acp] -> NAD + Hexanoyl-ACP | cytosol | 1.3.1.9 | k141_54393_1571_684 | -
hexanoyl-[acyl-carrier protein]:malonyl-[acyl-carrier-protein] C-acyltransferase (decarboxylating) | H+ + Hexanoyl-ACP + Malonyl-acyl-carrierprotein- -> CO2 + ACP + 3-oxooctanoyl-acp | cytosol | 2.3.1.180 | k141_54393_2578_1613 | -
Decanoyl-[acyl-carrier protein]:malonyl-CoA C-acyltransferase(decarboxylating, oxoacyl- and enoyl-reducing) | H+ + NADH + (2E)-Decenoyl-[acp] -> NAD + Decanoyl-ACP | cytosol | 1.3.1.9 | k141_54393_1571_684 | -
Decanoyl-[acyl-carrier protein]:malonyl-[acyl-carrier-protein] C-acyltransferase (decarboxylating) | H+ + Decanoyl-ACP + Malonyl-acyl-carrierprotein- -> CO2 + ACP + 3-oxododecanoyl-acp | cytosol | 2.3.1.180 | k141_54393_2578_1613 | -
Hexadecanoyl-[acyl-carrier protein]:malonyl-CoA C-acyltransferase(decarboxylating, oxoacyl- and enoyl-reducing) | H+ + NADH + (2E)-Hexadecenoyl-[acp] -> NAD + hexadecanoyl-acp | cytosol | 1.3.1.9 | k141_54393_1571_684 | -
Acyl-[acyl-carrier-protein]:malonyl-[acyl-carrier-protein] C-acyltransferase (decarboxylating) | H+ + Malonyl-acyl-carrierprotein- + Acetyl-ACP -> CO2 + ACP + Acetoacetyl-ACP | cytosol | 2.3.1.180 | k141_54393_2578_1613 | -
acyl-[acyl-carrier-protein]:NAD+ oxidoreductase | H+ + NADH + trans-2,3-Dehydroacyl-[acyl-carrier protein] -> NAD + Acyl-[acyl-carrier protein] | cytosol | 1.3.1.9 | k141_54393_1571_684 | -
rxn07579 | H+ + NADH + (2E)-Octadecenoyl-[acp] -> NAD + Stearoyl-[acyl-carrier protein] | cytosol | 1.3.1.9 | k141_54393_1571_684 | -
enoyl-[acyl-carrier-protein] reductase (NADH) (n-C12:1) | H+ + NADH + trans-3-cis-5-dodecenoyl-[acyl-carrier protein] <-> NAD + cis-dodec-5-enoyl-[acyl-carrier protein] | cytosol | 1.3.1.9 | k141_54393_1571_684 | -
enoyl-[acyl-carrier-protein] reductase (NADH) (n-C14:1) | H+ + NADH + trans-3-cis-7-myristoleoyl-[acyl-carrier protein] <-> NAD + Tetradecenoyl-ACP | cytosol | 1.3.1.9 | k141_54393_1571_684 | -
trans hexadecenoyl-[acp] reductase | H+ + NADH + (2E)-Hexadecenoyl-[acp] -> NAD + Palmitoyl-ACP | cytosol | 1.3.1.9 | k141_54393_1571_684 | -
enoyl-[acyl-carrier-protein] reductase (NADH) (n-C16:1) | H+ + NADH + trans-3-cis-9-palmitoleoyl-[acyl-carrier protein] <-> NAD + Hexadecenoyl-ACP | cytosol | 1.3.1.9 | k141_54393_1571_684 | -
enoyl-[acyl-carrier-protein] reductase (NADH) (n-C18:1) | H+ + NADH + trans-3-cis-11-vacceoyl-[acyl-carrier protein] <-> NAD + Octadecenoyl-ACP | cytosol | 1.3.1.9 | k141_54393_1571_684 | -

Genes: k141_37488_908_3, k141_54393_1571_684, k141_54393_2578_1613, k141_18449_1920_4301